Organism: Homo sapiens

## Associated metabolites
PC(20:0/PGE1); PC(20:0/PGE2); PC(20:0/PGF1alpha); PC(20:0/PGF2alpha); PC(20:0/PGJ2); PC(20:0/TXB2); PC(20:1(11Z)/18:1(12Z)-2OH(9,10)); PC(20:1(11Z)/18:1(12Z)-O(9S,10R)); PC(20:1(11Z)/18:1(9Z)-O(12,13)); PC(20:1(11Z)/18:2(10E,12Z)+=O(9)); PC(20:1(11Z)/18:2(9Z,11E)+=O(13)); PC(20:1(11Z)/18:3(10,12,15)-OH(9)); PC(20:1(11Z)/18:3(9,11,15)-OH(13)); PC(20:1(11Z)/20:3(5Z,11Z,14Z)-O(8,9)); PC(20:1(11Z)/20:3(5Z,8Z,11Z)-O(14R,15S)); PC(20:1(11Z)/20:3(5Z,8Z,14Z)-O(11S,12R)); PC(20:1(11Z)/20:3(6,8,11)-OH(5)); PC(20:1(11Z)/20:3(8Z,11Z,14Z)-2OH(5,6)); PC(20:1(11Z)/20:3(8Z,11Z,14Z)-O(5,6)); PC(20:1(11Z)/20:4(5E,8Z,12Z,14Z)-OH(11R)); PC(20:1(11Z)/20:4(5Z,7E,11Z,14Z)-OH(9)); PC(20:1(11Z)/20:4(5Z,8Z,10E,14Z)-OH(12S)); PC(20:1(11Z)/20:4(5Z,8Z,11Z,13E)+=O(15)); PC(20:1(11Z)/20:4(5Z,8Z,11Z,13E)-OH(15S)); PC(20:1(11Z)/20:4(5Z,8Z,11Z,14Z)-OH(16R)); PC(20:1(11Z)/20:4(5Z,8Z,11Z,14Z)-OH(17)); PC(20:1(11Z)/20:4(5Z,8Z,11Z,14Z)-OH(18R)); PC(20:1(11Z)/20:4(5Z,8Z,11Z,14Z)-OH(19S)); PC(20:1(11Z)/20:4(5Z,8Z,11Z,14Z)-OH(20)); PC(20:1(11Z)/20:4(6E,8Z,11Z,13E)-2OH(5S,15S)); PC(20:1(11Z)/20:4(6E,8Z,11Z,14Z)+=O(5)); PC(20:1(11Z)/20:4(6E,8Z,11Z,14Z)-OH(5S)); PC(20:1(11Z)/20:4(6Z,8E,10E,14Z)-2OH(5S,12R)); PC(20:1(11Z)/20:4(7E,9E,11Z,13E)-3OH(5S,6R,15S)); PC(20:1(11Z)/20:4(8Z,11Z,14Z,17Z)-2OH(5S,6R)); PC(20:1(11Z)/20:5(5Z,8Z,10E,14Z,17Z)-OH(12)); PC(20:1(11Z)/20:5(5Z,8Z,11Z,14Z,16E)-OH(18)); PC(20:1(11Z)/20:5(5Z,8Z,11Z,14Z,16E)-OH(18R)); PC(20:1(11Z)/20:5(6E,8Z,11Z,14Z,17Z)-OH(5)); PC(20:1(11Z)/20:5(7Z,9Z,11E,13E,17Z)-3OH(5,6,15)); PC(20:1(11Z)/22:5(4Z,7Z,10Z,13Z,19Z)-O(16,17)); PC(20:1(11Z)/22:6(4Z,7Z,10Z,12E,16Z,19Z)-OH(14)); PC(20:1(11Z)/22:6(4Z,7Z,10Z,13E,15E,19Z)-OH(17)); PC(20:1(11Z)/22:6(4Z,7Z,11E,13Z,15E,19Z)-2OH(10S,17)); PC(20:1(11Z)/22:6(4Z,8Z,10Z,13Z,16Z,19Z)-OH(7)); PC(20:1(11Z)/22:6(5Z,7Z,10Z,13Z,16Z,19Z)-OH(4)); PC(20:1(11Z)/22:6(5Z,8E,10Z,13Z,15E,19Z)-2OH(7S, 17S)); PC(20:1(11Z)/5-iso PGF2VI); PC(20:1(11Z)/6 keto-PGF1alpha); PC(20:1(11Z)/LTE4); PC(20:1(11Z)/PGD1); PC(20:1(11Z)/PGD2); PC(20:1(11Z)/PGE1); PC(20:1(11Z)/PGE2); PC(20:1(11Z)/PGF1alpha); PC(20:1(11Z)/PGF2alpha); PC(20:1(11Z)/PGJ2); PC(20:1(11Z)/TXB2); PC(20:2(11Z,14Z)/18:1(12Z)-2OH(9,10)); PC(20:2(11Z,14Z)/18:1(12Z)-O(9S,10R)); PC(20:2(11Z,14Z)/18:1(9Z)-O(12,13)); PC(20:2(11Z,14Z)/18:2(10E,12Z)+=O(9)); PC(20:2(11Z,14Z)/18:2(9Z,11E)+=O(13)); PC(20:2(11Z,14Z)/18:3(10,12,15)-OH(9)); PC(20:2(11Z,14Z)/18:3(9,11,15)-OH(13)); PC(20:2(11Z,14Z)/20:3(5Z,11Z,14Z)-O(8,9)); PC(20:2(11Z,14Z)/20:3(5Z,8Z,11Z)-O(14R,15S)); PC(20:2(11Z,14Z)/20:3(5Z,8Z,14Z)-O(11S,12R)); PC(20:2(11Z,14Z)/20:3(6,8,11)-OH(5)); PC(20:2(11Z,14Z)/20:3(8Z,11Z,14Z)-2OH(5,6)); PC(20:2(11Z,14Z)/20:3(8Z,11Z,14Z)-O(5,6)); PC(20:2(11Z,14Z)/20:4(5E,8Z,12Z,14Z)-OH(11R)); PC(20:2(11Z,14Z)/20:4(5Z,7E,11Z,14Z)-OH(9)); PC(20:2(11Z,14Z)/20:4(5Z,8Z,10E,14Z)-OH(12S)); PC(20:2(11Z,14Z)/20:4(5Z,8Z,11Z,13E)+=O(15)); PC(20:2(11Z,14Z)/20:4(5Z,8Z,11Z,13E)-OH(15S)); PC(20:2(11Z,14Z)/20:4(5Z,8Z,11Z,14Z)-OH(16R)); PC(20:2(11Z,14Z)/20:4(5Z,8Z,11Z,14Z)-OH(17)); PC(20:2(11Z,14Z)/20:4(5Z,8Z,11Z,14Z)-OH(18R)); PC(20:2(11Z,14Z)/20:4(5Z,8Z,11Z,14Z)-OH(19S)); PC(20:2(11Z,14Z)/20:4(5Z,8Z,11Z,14Z)-OH(20)); PC(20:2(11Z,14Z)/20:4(6E,8Z,11Z,13E)-2OH(5S,15S)); PC(20:2(11Z,14Z)/20:4(6E,8Z,11Z,14Z)+=O(5)); PC(20:2(11Z,14Z)/20:4(6E,8Z,11Z,14Z)-OH(5S)); PC(20:2(11Z,14Z)/20:4(6Z,8E,10E,14Z)-2OH(5S,12R)); PC(20:2(11Z,14Z)/20:4(7E,9E,11Z,13E)-3OH(5S,6R,15S)); PC(20:2(11Z,14Z)/20:4(8Z,11Z,14Z,17Z)-2OH(5S,6R)); PC(20:2(11Z,14Z)/20:5(5Z,8Z,10E,14Z,17Z)-OH(12)); PC(20:2(11Z,14Z)/20:5(5Z,8Z,11Z,14Z,16E)-OH(18)); PC(20:2(11Z,14Z)/20:5(5Z,8Z,11Z,14Z,16E)-OH(18R)); PC(20:2(11Z,14Z)/20:5(6E,8Z,11Z,14Z,17Z)-OH(5)); PC(20:2(11Z,14Z)/20:5(7Z,9Z,11E,13E,17Z)-3OH(5,6,15)); PC(20:2(11Z,14Z)/22:5(4Z,7Z,10Z,13Z,19Z)-O(16,17)); PC(20:2(11Z,14Z)/22:6(4Z,7Z,10Z,12E,16Z,19Z)-OH(14)); PC(20:2(11Z,14Z)/22:6(4Z,7Z,10Z,13E,15E,19Z)-OH(17)); PC(20:2(11Z,14Z)/22:6(4Z,7Z,11E,13Z,15E,19Z)-2OH(10S,17)); PC(20:2(11Z,14Z)/22:6(4Z,8Z,10Z,13Z,16Z,19Z)-OH(7)); PC(20:2(11Z,14Z)/22:6(5Z,7Z,10Z,13Z,16Z,19Z)-OH(4)); PC(20:2(11Z,14Z)/22:6(5Z,8E,10Z,13Z,15E,19Z)-2OH(7S, 17S)); PC(20:2(11Z,14Z)/5-iso PGF2VI); PC(20:2(11Z,14Z)/6 keto-PGF1alpha); PC(20:2(11Z,14Z)/LTE4); PC(20:2(11Z,14Z)/PGD1); PC(20:2(11Z,14Z)/PGD2); PC(20:2(11Z,14Z)/PGE1); PC(20:2(11Z,14Z)/PGE2); PC(20:2(11Z,14Z)/PGF1alpha); PC(20:2(11Z,14Z)/PGF2alpha); PC(20:2(11Z,14Z)/PGJ2); PC(20:2(11Z,14Z)/TXB2); PC(20:3(5Z,11Z,14Z)-O(8,9)/14:0); PC(20:3(5Z,11Z,14Z)-O(8,9)/14:1(9Z)); PC(20:3(5Z,11Z,14Z)-O(8,9)/15:0); PC(20:3(5Z,11Z,14Z)-O(8,9)/16:0); PC(20:3(5Z,11Z,14Z)-O(8,9)/16:1(9Z)); PC(20:3(5Z,11Z,14Z)-O(8,9)/17:0); PC(20:3(5Z,11Z,14Z)-O(8,9)/18:0); PC(20:3(5Z,11Z,14Z)-O(8,9)/18:1(11Z)); PC(20:3(5Z,11Z,14Z)-O(8,9)/18:1(9Z)); PC(20:3(5Z,11Z,14Z)-O(8,9)/18:2(9Z,12Z)); PC(20:3(5Z,11Z,14Z)-O(8,9)/18:3(6Z,9Z,12Z)); PC(20:3(5Z,11Z,14Z)-O(8,9)/18:3(9Z,12Z,15Z)); PC(20:3(5Z,11Z,14Z)-O(8,9)/18:4(6Z,9Z,12Z,15Z)); PC(20:3(5Z,11Z,14Z)-O(8,9)/20:0); PC(20:3(5Z,11Z,14Z)-O(8,9)/20:1(11Z)); PC(20:3(5Z,11Z,14Z)-O(8,9)/20:2(11Z,14Z)); PC(20:3(5Z,11Z,14Z)-O(8,9)/20:3(8Z,11Z,14Z)); PC(20:3(5Z,11Z,14Z)-O(8,9)/20:4(5Z,8Z,11Z,14Z)); PC(20:3(5Z,11Z,14Z)-O(8,9)/20:4(8Z,11Z,14Z,17Z)); PC(20:3(5Z,11Z,14Z)-O(8,9)/20:5(5Z,8Z,11Z,14Z,17Z)); PC(20:3(5Z,11Z,14Z)-O(8,9)/22:0); PC(20:3(5Z,11Z,14Z)-O(8,9)/22:1(13Z)); PC(20:3(5Z,11Z,14Z)-O(8,9)/22:2(13Z,16Z)); PC(20:3(5Z,11Z,14Z)-O(8,9)/22:3(10Z,13Z,16Z)); PC(20:3(5Z,11Z,14Z)-O(8,9)/22:4(7Z,10Z,13Z,16Z)); PC(20:3(5Z,11Z,14Z)-O(8,9)/22:5(4Z,7Z,10Z,13Z,16Z)); PC(20:3(5Z,11Z,14Z)-O(8,9)/22:5(7Z,10Z,13Z,16Z,19Z)); PC(20:3(5Z,11Z,14Z)-O(8,9)/22:6(4Z,7Z,10Z,13Z,16Z,19Z)); PC(20:3(5Z,11Z,14Z)-O(8,9)/24:0); PC(20:3(5Z,11Z,14Z)-O(8,9)/24:1(15Z)); PC(20:3(5Z,11Z,14Z)-O(8,9)/2:0); PC(20:3(5Z,11Z,14Z)-O(8,9)/DiMe(11,3)); PC(20:3(5Z,11Z,14Z)-O(8,9)/DiMe(11,5)); PC(20:3(5Z,11Z,14Z)-O(8,9)/DiMe(13,5)); PC(20:3(5Z,11Z,14Z)-O(8,9)/DiMe(9,3)); PC(20:3(5Z,11Z,14Z)-O(8,9)/DiMe(9,5)); PC(20:3(5Z,11Z,14Z)-O(8,9)/P-16:0); PC(20:3(5Z,11Z,14Z)-O(8,9)/P-18:0); PC(20:3(5Z,11Z,14Z)-O(8,9)/P-18:1(11Z)); PC(20:3(5Z,11Z,14Z)-O(8,9)/P-18:1(9Z)); PC(20:3(5Z,8Z,11Z)-O(14R,15S)/14:0); PC(20:3(5Z,8Z,11Z)-O(14R,15S)/14:1(9Z)); PC(20:3(5Z,8Z,11Z)-O(14R,15S)/15:0); PC(20:3(5Z,8Z,11Z)-O(14R,15S)/16:0); PC(20:3(5Z,8Z,11Z)-O(14R,15S)/16:1(9Z)); PC(20:3(5Z,8Z,11Z)-O(14R,15S)/17:0); PC(20:3(5Z,8Z,11Z)-O(14R,15S)/18:0); PC(20:3(5Z,8Z,11Z)-O(14R,15S)/18:1(11Z)); PC(20:3(5Z,8Z,11Z)-O(14R,15S)/18:1(9Z)); PC(20:3(5Z,8Z,11Z)-O(14R,15S)/18:2(9Z,12Z)); PC(20:3(5Z,8Z,11Z)-O(14R,15S)/18:3(6Z,9Z,12Z)); PC(20:3(5Z,8Z,11Z)-O(14R,15S)/18:3(9Z,12Z,15Z)); PC(20:3(5Z,8Z,11Z)-O(14R,15S)/18:4(6Z,9Z,12Z,15Z)); PC(20:3(5Z,8Z,11Z)-O(14R,15S)/20:0); PC(20:3(5Z,8Z,11Z)-O(14R,15S)/20:1(11Z)); PC(20:3(5Z,8Z,11Z)-O(14R,15S)/20:2(11Z,14Z)); PC(20:3(5Z,8Z,11Z)-O(14R,15S)/20:3(5Z,8Z,11Z)); PC(20:3(5Z,8Z,11Z)-O(14R,15S)/20:3(8Z,11Z,14Z)); PC(20:3(5Z,8Z,11Z)-O(14R,15S)/20:4(5Z,8Z,11Z,14Z)); PC(20:3(5Z,8Z,11Z)-O(14R,15S)/20:4(8Z,11Z,14Z,17Z)); PC(20:3(5Z,8Z,11Z)-O(14R,15S)/20:5(5Z,8Z,11Z,14Z,17Z)); PC(20:3(5Z,8Z,11Z)-O(14R,15S)/22:0); PC(20:3(5Z,8Z,11Z)-O(14R,15S)/22:1(13Z)); PC(20:3(5Z,8Z,11Z)-O(14R,15S)/22:2(13Z,16Z)); PC(20:3(5Z,8Z,11Z)-O(14R,15S)/22:3(10Z,13Z,16Z)); PC(20:3(5Z,8Z,11Z)-O(14R,15S)/22:4(7Z,10Z,13Z,16Z)); PC(20:3(5Z,8Z,11Z)-O(14R,15S)/22:5(4Z,7Z,10Z,13Z,16Z)); PC(20:3(5Z,8Z,11Z)-O(14R,15S)/22:5(7Z,10Z,13Z,16Z,19Z)); PC(20:3(5Z,8Z,11Z)-O(14R,15S)/22:6(4Z,7Z,10Z,13Z,16Z,19Z)); PC(20:3(5Z,8Z,11Z)-O(14R,15S)/24:0); PC(20:3(5Z,8Z,11Z)-O(14R,15S)/24:1(15Z)); PC(20:3(5Z,8Z,11Z)-O(14R,15S)/2:0); PC(20:3(5Z,8Z,11Z)-O(14R,15S)/DiMe(11,3)); PC(20:3(5Z,8Z,11Z)-O(14R,15S)/DiMe(11,5)); PC(20:3(5Z,8Z,11Z)-O(14R,15S)/DiMe(13,5)); PC(20:3(5Z,8Z,11Z)-O(14R,15S)/DiMe(9,3)); PC(20:3(5Z,8Z,11Z)-O(14R,15S)/DiMe(9,5)); PC(20:3(5Z,8Z,11Z)-O(14R,15S)/P-16:0); PC(20:3(5Z,8Z,11Z)-O(14R,15S)/P-18:0); PC(20:3(5Z,8Z,11Z)-O(14R,15S)/P-18:1(11Z)); PC(20:3(5Z,8Z,11Z)-O(14R,15S)/P-18:1(9Z)); PC(20:3(5Z,8Z,11Z)/18:1(12Z)-2OH(9,10)); PC(20:3(5Z,8Z,11Z)/18:1(12Z)-O(9S,10R)); PC(20:3(5Z,8Z,11Z)/18:1(9Z)-O(12,13)); PC(20:3(5Z,8Z,11Z)/18:2(10E,12Z)+=O(9)); PC(20:3(5Z,8Z,11Z)/18:2(9Z,11E)+=O(13)); PC(20:3(5Z,8Z,11Z)/18:3(10,12,15)-OH(9)); PC(20:3(5Z,8Z,11Z)/18:3(9,11,15)-OH(13)); PC(20:3(5Z,8Z,11Z)/20:3(5Z,11Z,14Z)-O(8,9)); PC(20:3(5Z,8Z,11Z)/20:3(5Z,8Z,11Z)-O(14R,15S)); PC(20:3(5Z,8Z,11Z)/20:3(5Z,8Z,14Z)-O(11S,12R)); PC(20:3(5Z,8Z,11Z)/20:3(6,8,11)-OH(5)); PC(20:3(5Z,8Z,11Z)/20:3(8Z,11Z,14Z)-2OH(5,6)); PC(20:3(5Z,8Z,11Z)/20:3(8Z,11Z,14Z)-O(5,6)); PC(20:3(5Z,8Z,11Z)/20:4(5E,8Z,12Z,14Z)-OH(11R)); PC(20:3(5Z,8Z,11Z)/20:4(5Z,7E,11Z,14Z)-OH(9)); PC(20:3(5Z,8Z,11Z)/20:4(5Z,8Z,10E,14Z)-OH(12S)); PC(20:3(5Z,8Z,11Z)/20:4(5Z,8Z,11Z,13E)+=O(15)); PC(20:3(5Z,8Z,11Z)/20:4(5Z,8Z,11Z,13E)-OH(15S)); PC(20:3(5Z,8Z,11Z)/20:4(5Z,8Z,11Z,14Z)-OH(16R)); PC(20:3(5Z,8Z,11Z)/20:4(5Z,8Z,11Z,14Z)-OH(17)); PC(20:3(5Z,8Z,11Z)/20:4(5Z,8Z,11Z,14Z)-OH(18R)); PC(20:3(5Z,8Z,11Z)/20:4(5Z,8Z,11Z,14Z)-OH(19S)); PC(20:3(5Z,8Z,11Z)/20:4(5Z,8Z,11Z,14Z)-OH(20)); PC(20:3(5Z,8Z,11Z)/20:4(6E,8Z,11Z,13E)-2OH(5S,15S)); PC(20:3(5Z,8Z,11Z)/20:4(6E,8Z,11Z,14Z)+=O(5)); PC(20:3(5Z,8Z,11Z)/20:4(6E,8Z,11Z,14Z)-OH(5S)); PC(20:3(5Z,8Z,11Z)/20:4(6Z,8E,10E,14Z)-2OH(5S,12R)); PC(20:3(5Z,8Z,11Z)/20:4(7E,9E,11Z,13E)-3OH(5S,6R,15S)); PC(20:3(5Z,8Z,11Z)/20:4(8Z,11Z,14Z,17Z)-2OH(5S,6R)); PC(20:3(5Z,8Z,11Z)/20:5(5Z,8Z,10E,14Z,17Z)-OH(12)); PC(20:3(5Z,8Z,11Z)/20:5(5Z,8Z,11Z,14Z,16E)-OH(18)); PC(20:3(5Z,8Z,11Z)/20:5(5Z,8Z,11Z,14Z,16E)-OH(18R)); PC(20:3(5Z,8Z,11Z)/20:5(6E,8Z,11Z,14Z,17Z)-OH(5)); PC(20:3(5Z,8Z,11Z)/20:5(7Z,9Z,11E,13E,17Z)-3OH(5,6,15)); PC(20:3(5Z,8Z,11Z)/22:5(4Z,7Z,10Z,13Z,19Z)-O(16,17)); PC(20:3(5Z,8Z,11Z)/22:6(4Z,7Z,10Z,12E,16Z,19Z)-OH(14)); PC(20:3(5Z,8Z,11Z)/22:6(4Z,7Z,10Z,13E,15E,19Z)-OH(17)); PC(20:3(5Z,8Z,11Z)/22:6(4Z,7Z,11E,13Z,15E,19Z)-2OH(10S,17)); PC(20:3(5Z,8Z,11Z)/22:6(4Z,8Z,10Z,13Z,16Z,19Z)-OH(7)); PC(20:3(5Z,8Z,11Z)/22:6(5Z,7Z,10Z,13Z,16Z,19Z)-OH(4)); PC(20:3(5Z,8Z,11Z)/22:6(5Z,8E,10Z,13Z,15E,19Z)-2OH(7S, 17S)); PC(20:3(5Z,8Z,11Z)/5-iso PGF2VI); PC(20:3(5Z,8Z,11Z)/6 keto-PGF1alpha); PC(20:3(5Z,8Z,11Z)/LTE4); PC(20:3(5Z,8Z,11Z)/PGD1); PC(20:3(5Z,8Z,11Z)/PGD2); PC(20:3(5Z,8Z,11Z)/PGE1); PC(20:3(5Z,8Z,11Z)/PGE2); PC(20:3(5Z,8Z,11Z)/PGF1alpha); PC(20:3(5Z,8Z,11Z)/PGF2alpha); PC(20:3(5Z,8Z,11Z)/PGJ2); PC(20:3(5Z,8Z,11Z)/TXB2); PC(20:3(5Z,8Z,14Z)-O(11S,12R)/14:0); PC(20:3(5Z,8Z,14Z)-O(11S,12R)/14:1(9Z)); PC(20:3(5Z,8Z,14Z)-O(11S,12R)/15:0); PC(20:3(5Z,8Z,14Z)-O(11S,12R)/16:0); PC(20:3(5Z,8Z,14Z)-O(11S,12R)/16:1(9Z)); PC(20:3(5Z,8Z,14Z)-O(11S,12R)/17:0); PC(20:3(5Z,8Z,14Z)-O(11S,12R)/18:0); PC(20:3(5Z,8Z,14Z)-O(11S,12R)/18:1(11Z)); PC(20:3(5Z,8Z,14Z)-O(11S,12R)/18:1(9Z)); PC(20:3(5Z,8Z,14Z)-O(11S,12R)/18:2(9Z,12Z)); PC(20:3(5Z,8Z,14Z)-O(11S,12R)/18:3(6Z,9Z,12Z)); PC(20:3(5Z,8Z,14Z)-O(11S,12R)/18:3(9Z,12Z,15Z)); PC(20:3(5Z,8Z,14Z)-O(11S,12R)/18:4(6Z,9Z,12Z,15Z)); PC(20:3(5Z,8Z,14Z)-O(11S,12R)/20:0); PC(20:3(5Z,8Z,14Z)-O(11S,12R)/20:1(11Z)); PC(20:3(5Z,8Z,14Z)-O(11S,12R)/20:2(11Z,14Z)); PC(20:3(5Z,8Z,14Z)-O(11S,12R)/20:3(5Z,8Z,11Z)); PC(20:3(5Z,8Z,14Z)-O(11S,12R)/20:3(8Z,11Z,14Z)); PC(20:3(5Z,8Z,14Z)-O(11S,12R)/20:4(5Z,8Z,11Z,14Z)); PC(20:3(5Z,8Z,14Z)-O(11S,12R)/20:4(8Z,11Z,14Z,17Z)); PC(20:3(5Z,8Z,14Z)-O(11S,12R)/20:5(5Z,8Z,11Z,14Z,17Z)); PC(20:3(5Z,8Z,14Z)-O(11S,12R)/22:0); PC(20:3(5Z,8Z,14Z)-O(11S,12R)/22:1(13Z)); PC(20:3(5Z,8Z,14Z)-O(11S,12R)/22:2(13Z,16Z)); PC(20:3(5Z,8Z,14Z)-O(11S,12R)/22:3(10Z,13Z,16Z)); PC(20:3(5Z,8Z,14Z)-O(11S,12R)/22:4(7Z,10Z,13Z,16Z)); PC(20:3(5Z,8Z,14Z)-O(11S,12R)/22:5(4Z,7Z,10Z,13Z,16Z)); PC(20:3(5Z,8Z,14Z)-O(11S,12R)/22:5(7Z,10Z,13Z,16Z,19Z)); PC(20:3(5Z,8Z,14Z)-O(11S,12R)/22:6(4Z,7Z,10Z,13Z,16Z,19Z)); PC(20:3(5Z,8Z,14Z)-O(11S,12R)/24:0); PC(20:3(5Z,8Z,14Z)-O(11S,12R)/24:1(15Z)); PC(20:3(5Z,8Z,14Z)-O(11S,12R)/2:0); PC(20:3(5Z,8Z,14Z)-O(11S,12R)/DiMe(11,3)); PC(20:3(5Z,8Z,14Z)-O(11S,12R)/DiMe(11,5)); PC(20:3(5Z,8Z,14Z)-O(11S,12R)/DiMe(13,5)); PC(20:3(5Z,8Z,14Z)-O(11S,12R)/DiMe(9,3)); PC(20:3(5Z,8Z,14Z)-O(11S,12R)/DiMe(9,5)); PC(20:3(5Z,8Z,14Z)-O(11S,12R)/P-16:0); PC(20:3(5Z,8Z,14Z)-O(11S,12R)/P-18:0); PC(20:3(5Z,8Z,14Z)-O(11S,12R)/P-18:1(11Z)); PC(20:3(5Z,8Z,14Z)-O(11S,12R)/P-18:1(9Z)); PC(20:3(6,8,11)-OH(5)/14:0); PC(20:3(6,8,11)-OH(5)/14:1(9Z)); PC(20:3(6,8,11)-OH(5)/15:0); PC(20:3(6,8,11)-OH(5)/16:0); PC(20:3(6,8,11)-OH(5)/16:1(9Z)); PC(20:3(6,8,11)-OH(5)/17:0); PC(20:3(6,8,11)-OH(5)/18:0); PC(20:3(6,8,11)-OH(5)/18:1(11Z)); PC(20:3(6,8,11)-OH(5)/18:1(9Z)); PC(20:3(6,8,11)-OH(5)/18:2(9Z,12Z)); PC(20:3(6,8,11)-OH(5)/18:3(6Z,9Z,12Z)); PC(20:3(6,8,11)-OH(5)/18:3(9Z,12Z,15Z)); PC(20:3(6,8,11)-OH(5)/18:4(6Z,9Z,12Z,15Z)); PC(20:3(6,8,11)-OH(5)/20:0); PC(20:3(6,8,11)-OH(5)/20:1(11Z)); PC(20:3(6,8,11)-OH(5)/20:2(11Z,14Z)); PC(20:3(6,8,11)-OH(5)/20:3(5Z,8Z,11Z)); PC(20:3(6,8,11)-OH(5)/20:3(8Z,11Z,14Z)); PC(20:3(6,8,11)-OH(5)/20:4(5Z,8Z,11Z,14Z)); PC(20:3(6,8,11)-OH(5)/20:4(8Z,11Z,14Z,17Z)); PC(20:3(6,8,11)-OH(5)/20:5(5Z,8Z,11Z,14Z,17Z)); PC(20:3(6,8,11)-OH(5)/22:0); PC(20:3(6,8,11)-OH(5)/22:1(13Z)); PC(20:3(6,8,11)-OH(5)/22:2(13Z,16Z)); PC(20:3(6,8,11)-OH(5)/22:3(10Z,13Z,16Z)); PC(20:3(6,8,11)-OH(5)/22:4(7Z,10Z,13Z,16Z)); PC(20:3(6,8,11)-OH(5)/22:5(4Z,7Z,10Z,13Z,16Z)); PC(20:3(6,8,11)-OH(5)/22:5(7Z,10Z,13Z,16Z,19Z)); PC(20:3(6,8,11)-OH(5)/22:6(4Z,7Z,10Z,13Z,16Z,19Z)); PC(20:3(6,8,11)-OH(5)/24:0); PC(20:3(6,8,11)-OH(5)/24:1(15Z)); PC(20:3(6,8,11)-OH(5)/2:0); PC(20:3(6,8,11)-OH(5)/DiMe(11,3)); PC(20:3(6,8,11)-OH(5)/DiMe(11,5)); PC(20:3(6,8,11)-OH(5)/DiMe(13,5)); PC(20:3(6,8,11)-OH(5)/DiMe(9,3)); PC(20:3(6,8,11)-OH(5)/DiMe(9,5)); PC(20:3(6,8,11)-OH(5)/P-16:0); PC(20:3(6,8,11)-OH(5)/P-18:0); PC(20:3(6,8,11)-OH(5)/P-18:1(11Z)); PC(20:3(6,8,11)-OH(5)/P-18:1(9Z)); PC(20:3(8Z,11Z,14Z)-2OH(5,6)/14:0); PC(20:3(8Z,11Z,14Z)-2OH(5,6)/14:1(9Z)); PC(20:3(8Z,11Z,14Z)-2OH(5,6)/15:0); PC(20:3(8Z,11Z,14Z)-2OH(5,6)/16:0); PC(20:3(8Z,11Z,14Z)-2OH(5,6)/16:1(9Z)); PC(20:3(8Z,11Z,14Z)-2OH(5,6)/17:0); PC(20:3(8Z,11Z,14Z)-2OH(5,6)/18:0); PC(20:3(8Z,11Z,14Z)-2OH(5,6)/18:1(11Z)); PC(20:3(8Z,11Z,14Z)-2OH(5,6)/18:1(9Z)); PC(20:3(8Z,11Z,14Z)-2OH(5,6)/18:2(9Z,12Z)); PC(20:3(8Z,11Z,14Z)-2OH(5,6)/18:3(6Z,9Z,12Z)); PC(20:3(8Z,11Z,14Z)-2OH(5,6)/18:3(9Z,12Z,15Z)); PC(20:3(8Z,11Z,14Z)-2OH(5,6)/18:4(6Z,9Z,12Z,15Z)); PC(20:3(8Z,11Z,14Z)-2OH(5,6)/20:0); PC(20:3(8Z,11Z,14Z)-2OH(5,6)/20:1(11Z)); PC(20:3(8Z,11Z,14Z)-2OH(5,6)/20:2(11Z,14Z)); PC(20:3(8Z,11Z,14Z)-2OH(5,6)/20:3(5Z,8Z,11Z)); PC(20:3(8Z,11Z,14Z)-2OH(5,6)/20:3(8Z,11Z,14Z)); PC(20:3(8Z,11Z,14Z)-2OH(5,6)/20:4(5Z,8Z,11Z,14Z)); PC(20:3(8Z,11Z,14Z)-2OH(5,6)/20:4(8Z,11Z,14Z,17Z)); PC(20:3(8Z,11Z,14Z)-2OH(5,6)/20:5(5Z,8Z,11Z,14Z,17Z)); PC(20:3(8Z,11Z,14Z)-2OH(5,6)/22:0); PC(20:3(8Z,11Z,14Z)-2OH(5,6)/22:1(13Z)); PC(20:3(8Z,11Z,14Z)-2OH(5,6)/22:2(13Z,16Z)); PC(20:3(8Z,11Z,14Z)-2OH(5,6)/22:3(10Z,13Z,16Z)); PC(20:3(8Z,11Z,14Z)-2OH(5,6)/22:4(7Z,10Z,13Z,16Z)); PC(20:3(8Z,11Z,14Z)-2OH(5,6)/22:5(4Z,7Z,10Z,13Z,16Z)); PC(20:3(8Z,11Z,14Z)-2OH(5,6)/22:5(7Z,10Z,13Z,16Z,19Z)); PC(20:3(8Z,11Z,14Z)-2OH(5,6)/22:6(4Z,7Z,10Z,13Z,16Z,19Z)); PC(20:3(8Z,11Z,14Z)-2OH(5,6)/24:0); PC(20:3(8Z,11Z,14Z)-2OH(5,6)/24:1(15Z)); PC(20:3(8Z,11Z,14Z)-2OH(5,6)/2:0); PC(20:3(8Z,11Z,14Z)-2OH(5,6)/DiMe(11,3)); PC(20:3(8Z,11Z,14Z)-2OH(5,6)/DiMe(11,5)); PC(20:3(8Z,11Z,14Z)-2OH(5,6)/DiMe(13,5)); PC(20:3(8Z,11Z,14Z)-2OH(5,6)/DiMe(9,3)); PC(20:3(8Z,11Z,14Z)-2OH(5,6)/DiMe(9,5)); PC(20:3(8Z,11Z,14Z)-2OH(5,6)/P-16:0); PC(20:3(8Z,11Z,14Z)-2OH(5,6)/P-18:0); PC(20:3(8Z,11Z,14Z)-2OH(5,6)/P-18:1(11Z)); PC(20:3(8Z,11Z,14Z)-2OH(5,6)/P-18:1(9Z)); PC(20:3(8Z,11Z,14Z)-O(5,6)/14:0); PC(20:3(8Z,11Z,14Z)-O(5,6)/14:1(9Z)); PC(20:3(8Z,11Z,14Z)-O(5,6)/15:0); PC(20:3(8Z,11Z,14Z)-O(5,6)/16:0); PC(20:3(8Z,11Z,14Z)-O(5,6)/16:1(9Z)); PC(20:3(8Z,11Z,14Z)-O(5,6)/17:0); PC(20:3(8Z,11Z,14Z)-O(5,6)/18:0); PC(20:3(8Z,11Z,14Z)-O(5,6)/18:1(11Z)); PC(20:3(8Z,11Z,14Z)-O(5,6)/18:1(9Z)); PC(20:3(8Z,11Z,14Z)-O(5,6)/18:2(9Z,12Z)); PC(20:3(8Z,11Z,14Z)-O(5,6)/18:3(6Z,9Z,12Z)); PC(20:3(8Z,11Z,14Z)-O(5,6)/18:3(9Z,12Z,15Z)); PC(20:3(8Z,11Z,14Z)-O(5,6)/18:4(6Z,9Z,12Z,15Z)); PC(20:3(8Z,11Z,14Z)-O(5,6)/20:0); PC(20:3(8Z,11Z,14Z)-O(5,6)/20:1(11Z)); PC(20:3(8Z,11Z,14Z)-O(5,6)/20:2(11Z,14Z)); PC(20:3(8Z,11Z,14Z)-O(5,6)/20:3(5Z,8Z,11Z)); PC(20:3(8Z,11Z,14Z)-O(5,6)/20:3(8Z,11Z,14Z)); PC(20:3(8Z,11Z,14Z)-O(5,6)/20:4(5Z,8Z,11Z,14Z)); PC(20:3(8Z,11Z,14Z)-O(5,6)/20:4(8Z,11Z,14Z,17Z)); PC(20:3(8Z,11Z,14Z)-O(5,6)/20:5(5Z,8Z,11Z,14Z,17Z)); PC(20:3(8Z,11Z,14Z)-O(5,6)/22:0); PC(20:3(8Z,11Z,14Z)-O(5,6)/22:1(13Z)); PC(20:3(8Z,11Z,14Z)-O(5,6)/22:2(13Z,16Z)); PC(20:3(8Z,11Z,14Z)-O(5,6)/22:3(10Z,13Z,16Z)); PC(20:3(8Z,11Z,14Z)-O(5,6)/22:4(7Z,10Z,13Z,16Z)); PC(20:3(8Z,11Z,14Z)-O(5,6)/22:5(4Z,7Z,10Z,13Z,16Z)); PC(20:3(8Z,11Z,14Z)-O(5,6)/22:5(7Z,10Z,13Z,16Z,19Z)); PC(20:3(8Z,11Z,14Z)-O(5,6)/22:6(4Z,7Z,10Z,13Z,16Z,19Z)); PC(20:3(8Z,11Z,14Z)-O(5,6)/24:0); PC(20:3(8Z,11Z,14Z)-O(5,6)/24:1(15Z)); PC(20:3(8Z,11Z,14Z)-O(5,6)/2:0); PC(20:3(8Z,11Z,14Z)-O(5,6)/DiMe(11,3)); PC(20:3(8Z,11Z,14Z)-O(5,6)/DiMe(11,5)); PC(20:3(8Z,11Z,14Z)-O(5,6)/DiMe(13,5)); PC(20:3(8Z,11Z,14Z)-O(5,6)/DiMe(9,3)); PC(20:3(8Z,11Z,14Z)-O(5,6)/DiMe(9,5)); PC(20:3(8Z,11Z,14Z)-O(5,6)/P-16:0); PC(20:3(8Z,11Z,14Z)-O(5,6)/P-18:0); PC(20:3(8Z,11Z,14Z)-O(5,6)/P-18:1(11Z)); PC(20:3(8Z,11Z,14Z)-O(5,6)/P-18:1(9Z)); PC(20:3(8Z,11Z,14Z)/18:1(12Z)-2OH(9,10)); PC(20:3(8Z,11Z,14Z)/18:1(12Z)-O(9S,10R)); PC(20:3(8Z,11Z,14Z)/18:1(9Z)-O(12,13)); PC(20:3(8Z,11Z,14Z)/18:2(10E,12Z)+=O(9)); PC(20:3(8Z,11Z,14Z)/18:2(9Z,11E)+=O(13)); PC(20:3(8Z,11Z,14Z)/18:3(10,12,15)-OH(9)); PC(20:3(8Z,11Z,14Z)/18:3(9,11,15)-OH(13)); PC(20:3(8Z,11Z,14Z)/20:3(5Z,11Z,14Z)-O(8,9)); PC(20:3(8Z,11Z,14Z)/20:3(5Z,8Z,11Z)-O(14R,15S)); PC(20:3(8Z,11Z,14Z)/20:3(5Z,8Z,14Z)-O(11S,12R)); PC(20:3(8Z,11Z,14Z)/20:3(6,8,11)-OH(5)); PC(20:3(8Z,11Z,14Z)/20:3(8Z,11Z,14Z)-2OH(5,6)); PC(20:3(8Z,11Z,14Z)/20:3(8Z,11Z,14Z)-O(5,6)); PC(20:3(8Z,11Z,14Z)/20:4(5E,8Z,12Z,14Z)-OH(11R)); PC(20:3(8Z,11Z,14Z)/20:4(5Z,7E,11Z,14Z)-OH(9)); PC(20:3(8Z,11Z,14Z)/20:4(5Z,8Z,10E,14Z)-OH(12S)); PC(20:3(8Z,11Z,14Z)/20:4(5Z,8Z,11Z,13E)+=O(15)); PC(20:3(8Z,11Z,14Z)/20:4(5Z,8Z,11Z,13E)-OH(15S)); PC(20:3(8Z,11Z,14Z)/20:4(5Z,8Z,11Z,14Z)-OH(16R)); PC(20:3(8Z,11Z,14Z)/20:4(5Z,8Z,11Z,14Z)-OH(17)); PC(20:3(8Z,11Z,14Z)/20:4(5Z,8Z,11Z,14Z)-OH(18R)); PC(20:3(8Z,11Z,14Z)/20:4(5Z,8Z,11Z,14Z)-OH(19S)); PC(20:3(8Z,11Z,14Z)/20:4(5Z,8Z,11Z,14Z)-OH(20)); PC(20:3(8Z,11Z,14Z)/20:4(6E,8Z,11Z,13E)-2OH(5S,15S)); PC(20:3(8Z,11Z,14Z)/20:4(6E,8Z,11Z,14Z)+=O(5)); PC(20:3(8Z,11Z,14Z)/20:4(6E,8Z,11Z,14Z)-OH(5S)); PC(20:3(8Z,11Z,14Z)/20:4(6Z,8E,10E,14Z)-2OH(5S,12R)); PC(20:3(8Z,11Z,14Z)/20:4(7E,9E,11Z,13E)-3OH(5S,6R,15S)); PC(20:3(8Z,11Z,14Z)/20:4(8Z,11Z,14Z,17Z)-2OH(5S,6R)); PC(20:3(8Z,11Z,14Z)/20:5(5Z,8Z,10E,14Z,17Z)-OH(12)); PC(20:3(8Z,11Z,14Z)/20:5(5Z,8Z,11Z,14Z,16E)-OH(18)); PC(20:3(8Z,11Z,14Z)/20:5(5Z,8Z,11Z,14Z,16E)-OH(18R)); PC(20:3(8Z,11Z,14Z)/20:5(6E,8Z,11Z,14Z,17Z)-OH(5)); PC(20:3(8Z,11Z,14Z)/20:5(7Z,9Z,11E,13E,17Z)-3OH(5,6,15)); PC(20:3(8Z,11Z,14Z)/22:5(4Z,7Z,10Z,13Z,19Z)-O(16,17)); PC(20:3(8Z,11Z,14Z)/22:6(4Z,7Z,10Z,12E,16Z,19Z)-OH(14)); PC(20:3(8Z,11Z,14Z)/22:6(4Z,7Z,10Z,13E,15E,19Z)-OH(17)); PC(20:3(8Z,11Z,14Z)/22:6(4Z,7Z,11E,13Z,15E,19Z)-2OH(10S,17)); PC(20:3(8Z,11Z,14Z)/22:6(4Z,8Z,10Z,13Z,16Z,19Z)-OH(7)); PC(20:3(8Z,11Z,14Z)/22:6(5Z,7Z,10Z,13Z,16Z,19Z)-OH(4)); PC(20:3(8Z,11Z,14Z)/22:6(5Z,8E,10Z,13Z,15E,19Z)-2OH(7S, 17S)); PC(20:3(8Z,11Z,14Z)/5-iso PGF2VI); PC(20:3(8Z,11Z,14Z)/6 keto-PGF1alpha); PC(20:3(8Z,11Z,14Z)/LTE4); PC(20:3(8Z,11Z,14Z)/PGD1); PC(20:3(8Z,11Z,14Z)/PGD2); PC(20:3(8Z,11Z,14Z)/PGE1); PC(20:3(8Z,11Z,14Z)/PGE2); PC(20:3(8Z,11Z,14Z)/PGF1alpha); PC(20:3(8Z,11Z,14Z)/PGF2alpha); PC(20:3(8Z,11Z,14Z)/PGJ2); PC(20:3(8Z,11Z,14Z)/TXB2); PC(20:4(5E,8Z,12Z,14Z)-OH(11R)/14:0); PC(20:4(5E,8Z,12Z,14Z)-OH(11R)/14:1(9Z)); PC(20:4(5E,8Z,12Z,14Z)-OH(11R)/15:0); PC(20:4(5E,8Z,12Z,14Z)-OH(11R)/16:0); PC(20:4(5E,8Z,12Z,14Z)-OH(11R)/16:1(9Z)); PC(20:4(5E,8Z,12Z,14Z)-OH(11R)/17:0); PC(20:4(5E,8Z,12Z,14Z)-OH(11R)/18:0); PC(20:4(5E,8Z,12Z,14Z)-OH(11R)/18:1(11Z)); PC(20:4(5E,8Z,12Z,14Z)-OH(11R)/18:1(9Z)); PC(20:4(5E,8Z,12Z,14Z)-OH(11R)/18:2(9Z,12Z)); PC(20:4(5E,8Z,12Z,14Z)-OH(11R)/18:3(6Z,9Z,12Z)); PC(20:4(5E,8Z,12Z,14Z)-OH(11R)/18:3(9Z,12Z,15Z)); PC(20:4(5E,8Z,12Z,14Z)-OH(11R)/18:4(6Z,9Z,12Z,15Z)); PC(20:4(5E,8Z,12Z,14Z)-OH(11R)/20:0); PC(20:4(5E,8Z,12Z,14Z)-OH(11R)/20:1(11Z)); PC(20:4(5E,8Z,12Z,14Z)-OH(11R)/20:2(11Z,14Z)); PC(20:4(5E,8Z,12Z,14Z)-OH(11R)/20:3(5Z,8Z,11Z)); PC(20:4(5E,8Z,12Z,14Z)-OH(11R)/20:3(8Z,11Z,14Z)); PC(20:4(5E,8Z,12Z,14Z)-OH(11R)/20:4(5Z,8Z,11Z,14Z)); PC(20:4(5E,8Z,12Z,14Z)-OH(11R)/20:4(8Z,11Z,14Z,17Z)); PC(20:4(5E,8Z,12Z,14Z)-OH(11R)/20:5(5Z,8Z,11Z,14Z,17Z)); PC(20:4(5E,8Z,12Z,14Z)-OH(11R)/22:0); PC(20:4(5E,8Z,12Z,14Z)-OH(11R)/22:1(13Z)); PC(20:4(5E,8Z,12Z,14Z)-OH(11R)/22:2(13Z,16Z)); PC(20:4(5E,8Z,12Z,14Z)-OH(11R)/22:3(10Z,13Z,16Z)); PC(20:4(5E,8Z,12Z,14Z)-OH(11R)/22:4(7Z,10Z,13Z,16Z)); PC(20:4(5E,8Z,12Z,14Z)-OH(11R)/22:5(4Z,7Z,10Z,13Z,16Z)); PC(20:4(5E,8Z,12Z,14Z)-OH(11R)/22:5(7Z,10Z,13Z,16Z,19Z)); PC(20:4(5E,8Z,12Z,14Z)-OH(11R)/22:6(4Z,7Z,10Z,13Z,16Z,19Z)); PC(20:4(5E,8Z,12Z,14Z)-OH(11R)/24:0); PC(20:4(5E,8Z,12Z,14Z)-OH(11R)/24:1(15Z)); PC(20:4(5E,8Z,12Z,14Z)-OH(11R)/2:0); PC(20:4(5E,8Z,12Z,14Z)-OH(11R)/DiMe(11,3)); PC(20:4(5E,8Z,12Z,14Z)-OH(11R)/DiMe(11,5)); PC(20:4(5E,8Z,12Z,14Z)-OH(11R)/DiMe(13,5)); PC(20:4(5E,8Z,12Z,14Z)-OH(11R)/DiMe(9,3)); PC(20:4(5E,8Z,12Z,14Z)-OH(11R)/DiMe(9,5)); PC(20:4(5E,8Z,12Z,14Z)-OH(11R)/P-16:0); PC(20:4(5E,8Z,12Z,14Z)-OH(11R)/P-18:0); PC(20:4(5E,8Z,12Z,14Z)-OH(11R)/P-18:1(11Z)); PC(20:4(5E,8Z,12Z,14Z)-OH(11R)/P-18:1(9Z)); PC(20:4(5Z,7E,11Z,14Z)-OH(9)/14:0); PC(20:4(5Z,7E,11Z,14Z)-OH(9)/14:1(9Z)); PC(20:4(5Z,7E,11Z,14Z)-OH(9)/15:0); PC(20:4(5Z,7E,11Z,14Z)-OH(9)/16:0); PC(20:4(5Z,7E,11Z,14Z)-OH(9)/16:1(9Z)); PC(20:4(5Z,7E,11Z,14Z)-OH(9)/17:0); PC(20:4(5Z,7E,11Z,14Z)-OH(9)/18:0); PC(20:4(5Z,7E,11Z,14Z)-OH(9)/18:1(11Z)); PC(20:4(5Z,7E,11Z,14Z)-OH(9)/18:1(9Z)); PC(20:4(5Z,7E,11Z,14Z)-OH(9)/18:2(9Z,12Z)); PC(20:4(5Z,7E,11Z,14Z)-OH(9)/18:3(6Z,9Z,12Z)); PC(20:4(5Z,7E,11Z,14Z)-OH(9)/18:3(9Z,12Z,15Z)); PC(20:4(5Z,7E,11Z,14Z)-OH(9)/18:4(6Z,9Z,12Z,15Z)); PC(20:4(5Z,7E,11Z,14Z)-OH(9)/20:0); PC(20:4(5Z,7E,11Z,14Z)-OH(9)/20:1(11Z)); PC(20:4(5Z,7E,11Z,14Z)-OH(9)/20:2(11Z,14Z)); PC(20:4(5Z,7E,11Z,14Z)-OH(9)/20:3(5Z,8Z,11Z)); PC(20:4(5Z,7E,11Z,14Z)-OH(9)/20:3(8Z,11Z,14Z)); PC(20:4(5Z,7E,11Z,14Z)-OH(9)/20:4(5Z,8Z,11Z,14Z)); PC(20:4(5Z,7E,11Z,14Z)-OH(9)/20:4(8Z,11Z,14Z,17Z)); PC(20:4(5Z,7E,11Z,14Z)-OH(9)/20:5(5Z,8Z,11Z,14Z,17Z)); PC(20:4(5Z,7E,11Z,14Z)-OH(9)/22:0); PC(20:4(5Z,7E,11Z,14Z)-OH(9)/22:1(13Z)); PC(20:4(5Z,7E,11Z,14Z)-OH(9)/22:2(13Z,16Z)); PC(20:4(5Z,7E,11Z,14Z)-OH(9)/22:3(10Z,13Z,16Z)); PC(20:4(5Z,7E,11Z,14Z)-OH(9)/22:4(7Z,10Z,13Z,16Z)); PC(20:4(5Z,7E,11Z,14Z)-OH(9)/22:5(4Z,7Z,10Z,13Z,16Z)); PC(20:4(5Z,7E,11Z,14Z)-OH(9)/22:5(7Z,10Z,13Z,16Z,19Z)); PC(20:4(5Z,7E,11Z,14Z)-OH(9)/22:6(4Z,7Z,10Z,13Z,16Z,19Z)); PC(20:4(5Z,7E,11Z,14Z)-OH(9)/24:0); PC(20:4(5Z,7E,11Z,14Z)-OH(9)/24:1(15Z)); PC(20:4(5Z,7E,11Z,14Z)-OH(9)/2:0); PC(20:4(5Z,7E,11Z,14Z)-OH(9)/DiMe(11,3)); PC(20:4(5Z,7E,11Z,14Z)-OH(9)/DiMe(11,5)); PC(20:4(5Z,7E,11Z,14Z)-OH(9)/DiMe(13,5)); PC(20:4(5Z,7E,11Z,14Z)-OH(9)/DiMe(9,3)); PC(20:4(5Z,7E,11Z,14Z)-OH(9)/DiMe(9,5)); PC(20:4(5Z,7E,11Z,14Z)-OH(9)/P-16:0); PC(20:4(5Z,7E,11Z,14Z)-OH(9)/P-18:0); PC(20:4(5Z,7E,11Z,14Z)-OH(9)/P-18:1(11Z)); PC(20:4(5Z,7E,11Z,14Z)-OH(9)/P-18:1(9Z)); PC(20:4(5Z,8Z,10E,14Z)-OH(12S)/14:0); PC(20:4(5Z,8Z,10E,14Z)-OH(12S)/14:1(9Z)); PC(20:4(5Z,8Z,10E,14Z)-OH(12S)/15:0); PC(20:4(5Z,8Z,10E,14Z)-OH(12S)/16:0); PC(20:4(5Z,8Z,10E,14Z)-OH(12S)/16:1(9Z)); PC(20:4(5Z,8Z,10E,14Z)-OH(12S)/17:0); PC(20:4(5Z,8Z,10E,14Z)-OH(12S)/18:0); PC(20:4(5Z,8Z,10E,14Z)-OH(12S)/18:1(11Z)); PC(20:4(5Z,8Z,10E,14Z)-OH(12S)/18:1(9Z)); PC(20:4(5Z,8Z,10E,14Z)-OH(12S)/18:2(9Z,12Z)); PC(20:4(5Z,8Z,10E,14Z)-OH(12S)/18:3(6Z,9Z,12Z)); PC(20:4(5Z,8Z,10E,14Z)-OH(12S)/18:3(9Z,12Z,15Z)); PC(20:4(5Z,8Z,10E,14Z)-OH(12S)/18:4(6Z,9Z,12Z,15Z)); PC(20:4(5Z,8Z,10E,14Z)-OH(12S)/20:0); PC(20:4(5Z,8Z,10E,14Z)-OH(12S)/20:1(11Z)); PC(20:4(5Z,8Z,10E,14Z)-OH(12S)/20:2(11Z,14Z)); PC(20:4(5Z,8Z,10E,14Z)-OH(12S)/20:3(5Z,8Z,11Z)); PC(20:4(5Z,8Z,10E,14Z)-OH(12S)/20:3(8Z,11Z,14Z)); PC(20:4(5Z,8Z,10E,14Z)-OH(12S)/20:4(5Z,8Z,11Z,14Z))

Protein: Probable phospholipid-transporting ATPase IM (gene ATP8B4, UniProt Q8TF62, HMDBP01463, locus 15q21.2); also called ATPase class I type 8B member 4 (part 6 of 22)